Glycerophospholipid metabolism in Ligilactobacillus animalis
Subsystem of Lactobacillus animalis strain 381-IL-28 (Tjmoutinho/Lactobacillus), a genome-scale metabolic model of Ligilactobacillus animalis. It holds 10 reactions and 7 genes.
The model file names no subsystems; reactions are grouped by the subsystem or pathway that their identifiers have in BiGG, VMH, KEGG or MetaCyc, so a group may be only a fragment of its pathway.

1. sn-Glycero-3-phosphocholine glycerophosphohydrolase, EC 3.1.4.2, 3.1.4.46
   H2O + Glycerophosphocholine → H+ + Glycerol-3-phosphate + Choline  (cytosol)
   Genes: 1605_._9_._peg_._1759

2. sn-Glycerol-3-phosphate:NADP+ 2-oxidoreductase, EC 1.1.1.94
   NADP + Glycerol-3-phosphate ⇌ NADPH + H+ + Glycerone-phosphate  (cytosol)
   Genes: 1605_._9_._peg_._1092 or 1605_._9_._peg_._1092

3. sn-Glycerol-3-phosphate:NAD+ 2-oxidoreductase, EC 1.1.1.8, 1.1.1.94
   NAD + Glycerol-3-phosphate ⇌ NADH + H+ + Glycerone-phosphate  (cytosol)
   Genes: 1605_._9_._peg_._1092 or 1605_._9_._peg_._1092

4. Acyl-CoA:glycerone-phosphate O-acyltransferase, EC 2.3.1.42
   Glycerone-phosphate + Acyl-CoA ⇌ CoA + Acylglycerone phosphate  (cytosol)
   Genes: 1605_._9_._peg_._209

5. sn-Glycerol-3-phosphate:(acceptor) 2-oxidoreductase, EC 1.1.5.3, 1.1.99.5
   FAD + H+ + Glycerol-3-phosphate ⇌ Glycerone-phosphate + FADH2  (cytosol)
   Genes: 1605_._9_._peg_._1251

6. CTP:sn-glycerol-3-phosphate cytidylyltransferase, EC 2.7.7.39
   CTP + Glycerol-3-phosphate → PPi + CDPglycerol  (cytosol)

7. ATP:choline phosphotransferase, EC 2.7.1.32
   ATP + Choline ⇌ ADP + H+ + Phosphocholine  (cytosol)
   Genes: 1605_._9_._peg_._973

8. CTP:ethanolamine-phosphate cytidylyltransferase, EC 2.7.7.14
   CTP + Phosphoethanolamine ⇌ PPi + CDPethanolamine  (cytosol)
   Genes: 1605_._9_._peg_._1616

9. sn-Glycero-3-phosphoethanolamine glycerophosphohydrolase, EC 3.1.4.2, 3.1.4.46
   H2O + Glycerophosphoethanolamine → H+ + Glycerol-3-phosphate + Aminoethanol  (cytosol)
   Genes: 1605_._9_._peg_._1759

10. ethanolamine ammonia-lyase (acetaldehyde-forming), EC 4.3.1.7
   Aminoethanol → NH3 + Acetaldehyde  (cytosol)
   Genes: 1605_._9_._peg_._1799